Thiamine metabolism in an organism or community that the file does not name
Subsystem of SRR9219960.asm1 (Gibbons-Lab/2021_microbiome_course_data), a genome-scale metabolic model of an organism or community that the file does not name. It holds 3 reactions and 2 genes.
The model file names no subsystems; reactions are grouped by the subsystem or pathway that their identifiers have in BiGG, VMH, KEGG or MetaCyc, so a group may be only a fragment of its pathway.

1. Thiamin phosphatase, EC 3.1.3.2
   H2O + Thiamin monophosphate → Phosphate + Thiamin  (cytosol)
   Genes: k141_156_47

2. Thiamine diphosphokinase, EC 2.7.6.2
   ATP + Thiamin → AMP + H+ + Thiamine diphosphate  (cytosol)
   Genes: k141_149_6

3. Thiaminase, EC 3.5.99.2
   H2O + Thiamin → 4-Amino-5-hydroxymethyl-2-methylpyrimidine + 4-Methyl-5-(2-hydroxyethyl)-thiazole + H+  (cytosol)

Genes: k141_156_47, k141_149_6